Methionine and cysteine metabolism in Escherichia coli P0304816 15
Subsystem of AGORA2 Escherichia coli P0304816 15, a genome-scale metabolic model of Escherichia coli P0304816 15, version 2.01. It holds 20 reactions and 21 genes.

1. Methyltransferase (5MTHCYST), EC 2.1.1.-
   5 Methyltetrahydropteroyltri L glutamate + S-Adenosyl-L-homocysteine + H+ ⇌ S-Adenosyl-L-methionine + Tetrahydropteroyltri L glutamate  (cytosol)
   Genes: ECP030481615_RS20835

2. S-adenosylhomocysteine nucleosidase reversible (AHCYSNS_r), EC 3.2.2.9
   S-Adenosyl-L-homocysteine + H2O ⇌ Adenine + S-Ribosyl-L-homocysteine  (cytosol)
   Genes: ECP030481615_RS00620 and ECP030481615_RS00620

3. S-ribosylhomocysteine cleavage enzyme (RHCCE), EC 4.4.1.21
   S-Ribosyl-L-homocysteine → 4,5-dihydroxy-2,3-pentanedione + L-homocysteine  (cytosol)
   Genes: ECP030481615_RS14305

4. Cystathionine Beta-Synthase (CYSTS), EC 4.2.1.22
   L-homocysteine + L-serine → L-cystathionine + H2O  (cytosol)
   Genes: 1116191.3.774_5.peg or 1116191.3.780_5.peg

5. cystathionine b-lyase (CYSTL), EC 4.4.1.8
   L-cystathionine + H2O → L-homocysteine + Ammonium + Pyruvate  (cytosol)
   Genes: 1116191.3.3243_18.peg

6. Methionine Synthase (METS), EC 2.1.1.13
   5-Methyltetrahydrofolate + L-homocysteine → H+ + L-methionine + 5,6,7,8-Tetrahydrofolate  (cytosol)
   Genes: 1116191.3.4295.peg

7. Methionine Adenosyltransferase (METAT), EC 2.5.1.6
   ATP + H2O + L-methionine → S-Adenosyl-L-methionine + phosphate + Diphosphate  (cytosol)
   Genes: ECP030481615_RS16015

8. L-methionine-S-oxide reductase, reversible (METSOXR1r), EC 1.8.4.13, 1.8.4.14
   L-Methionine Sulfoxide + Reduced thioredoxin ⇌ H2O + L-methionine + Oxidized thioredoxin  (cytosol)
   Genes: ECP030481615_RS22920

9. cysteine synthase (Thiosulfate) (CYSS3r), EC 2.5.1.47
   O-Acetyl-L-serine + Reduced thioredoxin + thiosulfate(2-) ⇌ Acetate + L-cysteine + H+ + Sulfite + Oxidized thioredoxin  (cytosol)
   Genes: ECP030481615_RS03900

10. Cysteine Desulfhydrase (CYSDS), EC 4.4.1.1
   L-cysteine + H2O → Hydrogen sulfide + Ammonium + Pyruvate  (cytosol)
   Genes: ECP030481615_RS16425

11. cysteine synthase (CYSS), EC 2.5.1.47
   O-Acetyl-L-serine + Hydrogen sulfide → Acetate + L-cysteine + H+  (cytosol)
   Genes: 1116191.3.774_5.peg or 1116191.3.780_5.peg

12. O-Acetyl-L-homoserine succinate-lyase (adding cysteine) (METB1), EC 2.5.1.48
   O-Acetyl-L-homoserine + L-cysteine → Acetate + L-cystathionine + H+  (cytosol)
   Genes: 1116191.3.4225.peg

13. O-succinylhomoserine lyase reversible (SHSL1r), EC 4.2.99.9
   L-cysteine + O-Succinyl-L-homoserine ⇌ L-cystathionine + H+ + Succinate  (cytosol)
   Genes: ECP030481615_RS21450

14. O-succinylhomoserine lyase (elimination), reversible (SHSL4r), EC 4.2.99.9
   H2O + O-Succinyl-L-homoserine ⇌ 2-Oxobutanoate + H+ + Ammonium + Succinate  (cytosol)
   Genes: ECP030481615_RS21450

15. 5 methyltetrahydropteroyltriglutamate homocysteine S methyltransferase (MTHPTGHM), EC 2.1.1.14
   5 Methyltetrahydropteroyltri L glutamate + L-homocysteine → L-methionine + Tetrahydropteroyltri L glutamate  (cytosol)
   Genes: 1116191.3.4107_18.peg

16. homoserine O-succinyltransferase (HSST), EC 2.3.1.46
   L-homoserine + Succinyl-CoA → CoA + O-Succinyl-L-homoserine  (cytosol)
   Genes: 1116191.3.4288.peg

17. RE3009C
   Phosphoadenosine phosphosulfate + Reduced thioredoxin → 2 H+ + adenosine 3,5-bismonophosphate(4-) + Sulfite + Oxidized thioredoxin  (cytosol)
   Genes: unknown gene and ECP030481615_RS14720

18. Serine acetyltransferase (EC 2.3.1.30) (SERATi)
   Acetyl-CoA + L-serine → O-Acetyl-L-serine + CoA  (cytosol)
   Genes: 1116191.3.3881_1.peg

19. 2-keto-4-methylthiobutyrate transamination (UNK3), EC 2.6.1.5, 2.6.1.57
   2-keto-4-methylthiobutyrate + L-glutamate → 2-Oxoglutarate + L-methionine  (cytosol)
   Genes: ECP030481615_RS03080

20. L-Serine Ammonia-Lyase Ec:4.3.1.17 (r0060)
   L-serine → Ammonium + Pyruvate  (cytosol)
   Genes: (ECP030481615_RS14900 or ECP030481615_RS09915 or ECP030481615_RS16955) and (ECP030481615_RS14900 or ECP030481615_RS09915 or ECP030481615_RS16955)

Genes: ECP030481615_RS20835, ECP030481615_RS00620, ECP030481615_RS16425, 1116191.3.774_5.peg, 1116191.3.780_5.peg, ECP030481615_RS03900, 1116191.3.3243_18.peg, 1116191.3.4288.peg, ECP030481615_RS16015, 1116191.3.4225.peg, 1116191.3.4295.peg, ECP030481615_RS22920, 1116191.3.4107_18.peg, ECP030481615_RS14720, ECP030481615_RS14305, 1116191.3.3881_1.peg, ECP030481615_RS21450, ECP030481615_RS03080, ECP030481615_RS14900, ECP030481615_RS09915, ECP030481615_RS16955